Cardiolipin Biosynthesis CL(16:0/16:1(9Z)/18:2(9Z,12Z)/18:3(6Z,9Z,12Z)) (SMP0083509, PW084527)

Organism: Caenorhabditis elegans
Category: Metabolite Pathway / Metabolic

Reactions:
1. NADH + Dihydroxyacetone phosphate + Hydrogen Ion => NAD + Glycerol 3-phosphate; catalysed by Glycerol-3-phosphate dehydrogenase [NAD(+)], cytoplasmic (gpdh-2)
2. Palmityl-CoA + Glycerol 3-phosphate => Coenzyme A + LPA(16:0/0:0); catalysed by Probable glycerol-3-phosphate acyltransferase, mitochondrial (acl-6)
3. LPA(16:0/0:0) + Palmitoleyl-CoA => Coenzyme A + PA(16:0/16:1(9Z)); catalysed by Putative 1-acyl-sn-glycerol-3-phosphate acyltransferase acl-1 (acl-1)
4. Transport: PA(16:0/16:1(9Z)) [Mitochondrial Outer Membrane] => PA(16:0/16:1(9Z)) [Mitochondrial Inner Membrane]
5. Cytidine triphosphate + PA(16:0/16:1(9Z)) => CDP-DG(16:0/16:1(9Z)) + Pyrophosphate; catalysed by Phosphatidate cytidylyltransferase (cdgs-1); EC 2.7.7.41
6. CDP-DG(16:0/16:1(9Z)) + Glycerol 3-phosphate => PGP(16:0/16:1(9Z)) + Cytidine monophosphate; catalysed by CDP-diacylglycerol--glycerol-3-phosphate 3-phosphatidyltransferase (pgs-1); EC 2.7.8.5
7. PGP(16:0/16:1(9Z)) + Water => PG(16:0/16:1(9Z)) + Phosphate; catalysed by Uncharacterized protein (F13D11.3)
8. PG(16:0/16:1(9Z)) + CDP-DG(18:2(9Z,12Z)/18:3(6Z,9Z,12Z)) => Cytidine monophosphate + CL(16:0/16:1(9Z)/18:2(9Z,12Z)/18:3(6Z,9Z,12Z)); catalysed by Probable cardiolipin synthase (CMP-forming) (crls-1)

Linked pathways:
Glycolysis via Dihydroxyacetone phosphate

Proteins:
Probable glycerol-3-phosphate dehydrogenase 2 (gpdh-2, P34517); Probable cardiolipin synthase (CMP-forming) (crls-1, O01916); Uncharacterized protein (F13D11.3, Q19388); CDP-diacylglycerol--glycerol-3-phosphate 3-phosphatidyltransferase (pgs-1, Q9BL79); Phosphatidate cytidylyltransferase (cdgs-1, P53439); Putative 1-acyl-sn-glycerol-3-phosphate acyltransferase acl-1 (acl-1, Q93841); Probable glycerol-3-phosphate acyltransferase, mitochondrial (acl-6, Q22949)

Metabolites:
CDP-DG(16:0/16:1(9Z)); CDP-DG(18:2(9Z,12Z)/18:3(6Z,9Z,12Z)); CL(16:0/16:1(9Z)/18:2(9Z,12Z)/18:3(6Z,9Z,12Z)); Coenzyme A; Cytidine monophosphate; Cytidine triphosphate; Dihydroxyacetone phosphate; Glycerol 3-phosphate; Hydrogen Ion; LPA(16:0/0:0); NAD; NADH; PA(16:0/16:1(9Z)); PG(16:0/16:1(9Z)); PGP(16:0/16:1(9Z)); Palmitoleyl-CoA; Palmityl-CoA; Phosphate; Pyrophosphate; Water

Description:
Cardiolipin (CL) is an important component of the inner mitochondrial membrane where it constitutes about 20% of the total lipid composition. It is essential for the optimal function of numerous enzymes that are involved in mitochondrial energy metabolism (Wikipedia). Cardiolipin biosynthesis occurs mainly in the mitochondria, but there also exists an alternative synthesis route for CDP-diacylglycerol that takes place in the endoplasmic reticulum. This second route may supplement this pathway. All membrane-localized enzymes are coloured dark green in the image. First, dihydroxyacetone phosphate (or glycerone phosphate) from glycolysis is used by the cytosolic enzyme glycerol-3-phosphate dehydrogenase [NAD(+)] to synthesize sn-glycerol 3-phosphate. Second, the mitochondrial outer membrane enzyme glycerol-3-phosphate acyltransferase esterifies an acyl-group to the sn-1 position of sn-glycerol 3-phosphate to form 1-acyl-sn-glycerol 3-phosphate (lysophosphatidic acid or LPA). Third, the enzyme 1-acyl-sn-glycerol-3-phosphate acyltransferase converts LPA into phosphatidic acid (PA or 1,2-diacyl-sn-glycerol 3-phosphate) by esterifying an acyl-group to the sn-2 position of the glycerol backbone. PA is then transferred to the inner mitochondrial membrane to continue cardiolipin synthesis. Fourth, magnesium-dependent phosphatidate cytidylyltransferase catalyzes the conversion of PA into CDP-diacylglycerol. Fifth, CDP-diacylglycerol--glycerol-3-phosphate 3-phosphatidyltransferase synthesizes phosphatidylglycerophosphate (PGP). Sixth, phosphatidylglycerophosphatase and protein-tyrosine phosphatase dephosphorylates PGP to form phosphatidylglycerol (PG). Last, cardiolipin synthase catalyzes the synthesis of cardiolipin by transferring a phosphatidyl group from a second CDP-diacylglycerol to PG.

References:
PMID 22409430, PMID 28978773, PMID 26121959, PMID 7906398, PMID 9851916, PMID 24449268